One subsystem of Methylocystis_spSB2 (SergioBordel/ModelsMethanotrophs), a genome-scale metabolic model of an organism or community that the file does not name: 9 reactions and 3 genes.
The model file names no subsystems; reactions are grouped by the subsystem or pathway that their identifiers have in BiGG, VMH, KEGG or MetaCyc, so a group may be only a fragment of its pathway.

- D-Ribulose5-phosphate -> Formate + H+ + 3-4-dihydroxy-2-butanone4-phosphate in the cytosol_0. D ribulose 5 phosphate formate lyase L 3 4 dihydroxybutan 2 one 4 phosphate forming (EC 4.1.99.12), encoded by 6666666.375241.peg.2260.
- 4--1-D-Ribitylamino-5-aminouracil + 3-4-dihydroxy-2-butanone4-phosphate <-> 2 H2O + Phosphate + H+ + 6-7-Dimethyl-8--1-D-ribityllumazine in the cytosol_0. 5 amino 6 D ribitylaminouracil butanedionetransferase (EC 2.5.1.78), encoded by 6666666.375241.peg.1209.
- H+ + 2 6-7-Dimethyl-8--1-D-ribityllumazine -> Riboflavin + 4--1-D-Ribitylamino-5-aminouracil in the cytosol_0. 6 7 Dimethyl 8 1 D ribityllumazine 6 7 dimethyl 8 1 D ribityllumazine 2 3 butanediyltransferase (EC 2.5.1.9), no gene assigned.
- ATP + Riboflavin <-> ADP + FMN + H+ in the cytosol_0. ATP:riboflavin 5'-phosphotransferase (EC 2.7.1.26), no gene assigned.
- ATP + FMN -> PPi + FAD in the cytosol_0. ATP:FMN adenylyltransferase (EC 2.7.7.2), no gene assigned.
- 3 H2O + GTP -> PPi + Formate + 3 H+ + 2,5-Diamino-6-(5'-phosphoribosylamino)-4-pyrimidineone in the cytosol_0. GTP 7 8 8 9 dihydrolase diphosphate forming (EC 3.5.4.25), encoded by 6666666.375241.peg.2260.
- H2O + H+ + 2,5-Diamino-6-(5'-phosphoribosylamino)-4-pyrimidineone -> NH3 + 5-Amino-6--5-phosphoribosylaminouracil in the cytosol_0. 2 5 Diamino 6 hydroxy 4 5 phosphoribosylamino pyrimidine 2 aminohydrolase (EC 3.5.4.26), no gene assigned.
- NADP + 5-Amino-6--5-phosphoribitylaminouracil <-> NADPH + H+ + 5-Amino-6--5-phosphoribosylaminouracil in the cytosol_0. 5-amino-6-(5-phosphoribitylamino)uracil:NADP+ 1'-oxidoreductase (EC 1.1.1.193), encoded by 6666666.375241.peg.1211.
- H2O + 5-Amino-6--5-phosphoribitylaminouracil -> Phosphate + 4--1-D-Ribitylamino-5-aminouracil in the cytosol_0. pyrimidine phosphatase (EC 3.1.3.-, 3.1.3.104), no gene assigned.

Subsystem: Riboflavin metabolism